Purine and Pyrimidine Biosynthesis in Citrobacter sp.
Subsystem of Citrobacter sp. 30_2 (cgj-tang/MAMBO_MCMC_run), a genome-scale metabolic model of Citrobacter sp.. It holds 23 reactions and 29 genes.
The model file names no subsystems; reactions are grouped by the subsystem or pathway that their identifiers have in BiGG, VMH, KEGG or MetaCyc, so a group may be only a fragment of its pathway.

1. aspartate carbamoyltransferase, EC 2.1.3.2
   L-aspartate(1-) + Carbamoyl phosphate → N-Carbamoyl-L-aspartate + H+ + phosphate  (cytosol)
   Genes: 469595.3.peg.3192 [g207]

2. dihydroorotase, EC 3.5.2.3
   (S)-dihydroorotate + H2O ⇌ N-Carbamoyl-L-aspartate + H+  (cytosol)
   Genes: 469595.3.peg.1667 [g394]

3. CTP synthase (glutamine), EC 6.3.4.2
   ATP + L-glutamine + H2O + UTP → ADP + CTP + L-glutamate(1-) + 2 H+ + phosphate  (cytosol)
   Genes: 469595.3.peg.1862 [g317] or 469595.3.peg.2624 [g318]

4. dihydoorotic acid dehydrogenase (quinone8), EC 1.3.5.2
   (S)-dihydroorotate + Ubiquinone-8 → Orotate + Ubiquinol-8  (cytosol)
   Genes: 0000000.0.peg.1574 [g392]

5. dihydroorotic acid (menaquinone-8), EC 1.3.5.2
   (S)-dihydroorotate + Menaquinone 8 → Menaquinol 8 + Orotate  (cytosol)
   Genes: 0000000.0.peg.1574 [g392]

6. (S)-Dihydroorotateoxygen oxidoreductase, EC 1.3.3.1
   (S)-dihydroorotate + O2 → Hydrogen peroxide + Orotate  (cytosol)
   Genes: 0000000.0.peg.1574 [g392]

7. GAR transformylase-T, EC 2.1.2.-
   ATP + Formate + N1-(5-Phospho-D-ribosyl)glycinamide → ADP + N2-Formyl-N1-(5-phospho-D-ribosyl)glycinamide + H+ + phosphate  (cytosol)
   Genes: 0000000.0.peg.277 [g572]

8. phosphoribosylformylglycinamidine synthase, EC 1.1.1.21
   ATP + N2-Formyl-N1-(5-phospho-D-ribosyl)glycinamide + L-glutamine + H2O → ADP + 2-(Formamido)-N1-(5-phospho-D-ribosyl)acetamidine + L-glutamate(1-) + H+ + phosphate  (cytosol)
   Genes: 469595.3.peg.935 [g1001]

9. phosphoribosylaminoimidazole synthase, EC 6.3.3.1
   ATP + 2-(Formamido)-N1-(5-phospho-D-ribosyl)acetamidine → ADP + 5-amino-1-(5-phospho-D-ribosyl)imidazole + 2 H+ + phosphate  (cytosol)
   Genes: 469595.3.peg.871 [g998]

10. glutamine phosphoribosyldiphosphate amidotransferase, EC 2.4.2.14
   L-glutamine + H2O + 5-Phospho-alpha-D-ribose 1-diphosphate → L-glutamate(1-) + Diphosphate + 5-Phospho-beta-D-ribosylamine  (cytosol)
   Genes: 469595.3.peg.739 [g610]

11. orotidine-5'-phosphate decarboxylase, EC 4.1.1.23
   H+ + Orotidine 5'-phosphate → CO2 + UMP  (cytosol)
   Genes: 469595.3.peg.2378 [g914]

12. phosphoribosylaminoimidazolesuccinocarboxamide synthase, EC 6.3.2.6
   5-amino-1-(5-phospho-D-ribosyl)imidazole-4-carboxylate + L-aspartate(1-) + ATP → (S)-2-[5-Amino-1-(5-phospho-D-ribosyl)imidazole-4-carboxamido]succinate + ADP + H+ + phosphate  (cytosol)
   Genes: 469595.3.peg.855 [g1000]

13. adenylosuccinate lyase, EC 4.3.2.2
   (S)-2-[5-Amino-1-(5-phospho-D-ribosyl)imidazole-4-carboxamido]succinate ⇌ 5-Amino-1-(5-Phospho-D-ribosyl)imidazole-4-carboxamide + Fumarate  (cytosol)
   Genes: 469595.3.peg.1789 [g118]

14. phosphoribosylaminoimidazolecarboxamide formyltransferase, EC 2.1.2.3
   10-Formyltetrahydrofolate + 5-Amino-1-(5-Phospho-D-ribosyl)imidazole-4-carboxamide ⇌ 5-Formamido-1-(5-phospho-D-ribosyl)imidazole-4-carboxamide + 5,6,7,8-Tetrahydrofolate  (cytosol)
   Genes: 469595.3.peg.4678 [g129]

15. IMP cyclohydrolase, EC 3.5.4.10
   H2O + IMP ⇌ 5-Formamido-1-(5-phospho-D-ribosyl)imidazole-4-carboxamide  (cytosol)
   Genes: 469595.3.peg.4678 [g129]

16. adenylsuccinate lyase, EC 4.3.2.2
   N6-(1,2-Dicarboxyethyl)-AMP ⇌ AMP + Fumarate  (cytosol)
   Genes: 469595.3.peg.1789 [g118]

17. Fumarate dependent DHORD, EC 1.3.98.1
   (S)-dihydroorotate + Fumarate → Orotate + Succinate  (cytosol)
   Genes: 469595.3.peg.1574 [g393]

18. yUMP synthetase, EC 4.2.1.70
   alpha-D-Ribose 5-phosphate + uracil ⇌ H2O + Pseudouridine 5-phosphate  (cytosol)
   Genes: (0000000.0.peg.1691 [g1238] and 0000000.0.peg.1794 [g1239] and 0000000.0.peg.2041 [g1240] and 0000000.0.peg.2392 [g1241] and 0000000.0.peg.2396 [g1242] and 0000000.0.peg.631 [g1243]) or (0000000.0.peg.1691 [g1238] and 0000000.0.peg.1794 [g1239] and 0000000.0.peg.2392 [g1241] and 0000000.0.peg.2396 [g1242] and 0000000.0.peg.3366 [g1244] and 0000000.0.peg.631 [g1243]) or (0000000.0.peg.2969 [g1245] and 0000000.0.peg.745 [g1246])

19. adenylosuccinate synthase, EC 6.3.4.4
   L-aspartate(1-) + GTP + IMP → N6-(1,2-Dicarboxyethyl)-AMP + GDP + 2 H+ + phosphate  (cytosol)
   Genes: 469595.3.peg.3116 [g119]

20. guanylate kinase (GMPdATP), EC 2.7.4.8
   dATP + GMP ⇌ dADP + GDP  (cytosol)
   Genes: 0000000.0.peg.3853 [g372] or 0000000.0.peg.4453 [g373]

21. GMP reductase, EC 1.7.1.7
   GMP + 2 H+ + NADPH → IMP + NADP+ + Ammonium  (cytosol)
   Genes: 0000000.0.peg.3415 [g638]

22. IMP dehydrogenase, EC 1.1.1.205
   H2O + IMP + NAD+ → H+ + NADH + Xanthosine 5'-phosphate  (cytosol)
   Genes: 469595.3.peg.879 [g725]

23. GMP synthase, EC 6.3.5.2
   ATP + L-glutamine + H2O + Xanthosine 5'-phosphate → AMP + L-glutamate(1-) + GMP + 2 H+ + Diphosphate  (cytosol)
   Genes: 469595.3.peg.878 [g639]

Genes: 469595.3.peg.1789, 469595.3.peg.3116, 469595.3.peg.4678, 469595.3.peg.3192, 469595.3.peg.1862, 469595.3.peg.2624, 0000000.0.peg.1574, 469595.3.peg.1574, 469595.3.peg.1667, 0000000.0.peg.277, 0000000.0.peg.3853, 0000000.0.peg.4453, 469595.3.peg.739, 0000000.0.peg.3415, 469595.3.peg.878, 469595.3.peg.879, 469595.3.peg.2378, 469595.3.peg.871, 469595.3.peg.855, 469595.3.peg.935, 0000000.0.peg.1691, 0000000.0.peg.1794, 0000000.0.peg.2041, 0000000.0.peg.2392, 0000000.0.peg.2396, 0000000.0.peg.631, 0000000.0.peg.3366, 0000000.0.peg.2969, 0000000.0.peg.745